Exchange and demand reactions in Polaromonas sp. EUR3 1.2.1
Subsystem of 1305734.0 (lanl/friendlyNets), a genome-scale metabolic model of Polaromonas sp. EUR3 1.2.1. It holds 108 reactions.

Boundary reactions, extracellular space, both ways: H+; Fumarate; Ornithine; Succinate; L-methionine R-oxide; Pb; L-alanylglycine; ala-L-Thr-L; PPi; ala-L-glu-L; Salicin; Cd2+; Cbl; GLUM; D-Fructose; Glycerol-3-phosphate; H2O; Ubiquinone-8; Ubiquinol-8; Urea; Cu2+; L-Leucine; D-Mannitol; Cys-Gly; NH3; Ni2+; hexanesulfonate; Maltose; K+; Gly-Met; Phosphate; L-Methionine; L-Histidine; ala-L-asp-L; Sucrose; ethanesulfonate; Dulcose; Gly-Phe; Spermidine; D-Methionine; N-Acetyl-D-glucosamine; Gly-Cys; L-Lysine; Ursin; Putrescine; Gly-Gln; Allantoin; Citrate; fe3; Sorbitol; Vitamin B12r; Cytosine; L-Aspartate; D-Mannose; Thiamin; L-Glutamate; Isethionate; butanesulfonate; Gly-Tyr; Sulfate; Na+; Co2+; L-Methionine S-oxide; Hg2+; Ala-Leu; Aminoethanol; gly-asp-L; D-Glucose; Fe(III)dicitrate; L-Arginine; TRHL; Sulfoacetate; gly-pro-L; Mg; H2S2O3; Gly-Leu; L-Isoleucine; Vitamin B12; gly-glu-L; methanesulfonate; Ala-Gln; Uracil; L-Glutamine; met-L-ala-L; L-Valine; gly-asn-L; Thymine; Ala-His; tungstate; Glycerol; Ciliatine; Calomide; Ala-Ala; O2; CO2; Enterobactin; Fe-enterochlin.
Boundary reactions, cytosol, leaves the system: S-Adenosyl-4-methylthio-2-oxobutanoate; Biomass; glycogen(n-1).
Boundary reactions, extracellular space, enters the system: Mn2+; Zn2+; Ca2+; Glycogen; Cl-; Fe2+; BIOT; 1,2-Diacyl-sn-glycerol dioctadecanoyl.